One subsystem of AGORA2 Helicobacter pylori GAM118Bi, a genome-scale metabolic model of Helicobacter pylori GAM118Bi, version 2.01: 3 reactions and 7 genes.
Reactions are grouped by the subsystem they have in other AGORA2 strains.

1. 2-dehydro-3-deoxy-6-phosphogalactonate aldolase, EC 4.1.2.21
   2-Dehydro-3-deoxy-D-galactonate 6-phosphate <=> Glyceraldehyde 3-phosphate + Pyruvate  (cytoplasm)
   Genes: HMPREF1399_RS0102190 or WP_025453323.1 or HMPREF1399_RS03295 or WP_001935156.1

2. UTP-Glucose-1-Phosphate Uridylyltransferase, EC 2.7.7.9
   D-Glucose 1-phosphate + proton + UTP <=> Diphosphate + UDPglucose  (cytoplasm)
   Genes: HMPREF1399_RS06350 or WP_001935686.1

3. UDPglucose 4-Epimerase, EC 5.1.3.2
   UDPglucose <=> UDP-D-galactose(2-)  (cytoplasm)
   Genes: HMPREF1399_RS03080

Genes: HMPREF1399_RS0102190, WP_025453323.1, HMPREF1399_RS03295, WP_001935156.1, HMPREF1399_RS06350, WP_001935686.1, HMPREF1399_RS03080

Subsystem: Galactose metabolism